A KEGG organism pathway
Organism: Chryseobacterium indologenes (Prokaryotes > Bacteria > Bacteroidota > Chryseobacterium) (part 6 of 7)
Derived from the reference map by orthology, which does not show that the pathway is active here.

Further reactions
* 2-Hydroxy-2,4-pentadienoate <=> 2-Hydroxy-6-oxonona-2,4-diene-1,9-dioate. 2-Hydroxy-2,4-pentadienoate + Succinate <=> 2-Hydroxy-6-oxonona-2,4-diene-1,9-dioate + H2O (R02603, EC 3.7.1.14). Catalysed by 2-hydroxy-6-oxonona-2,4-dienedioate hydrolase: CEQ15_17670.
* (S)-3-Hydroxyisobutyrate <=> (S)-Methylmalonate semialdehyde. (S)-3-Hydroxyisobutyrate + NAD+ <=> (S)-Methylmalonate semialdehyde + NADH + H+ (R05066, EC 1.1.1.31). Catalysed by 3-hydroxyisobutyrate dehydrogenase: mmsB (CEQ15_06810), CEQ15_22825.
* (S)-Methylmalonate semialdehyde <=> Propanoyl-CoA. (S)-Methylmalonate semialdehyde + CoA + NAD+ <=> Propanoyl-CoA + CO2 + NADH + H+ (R00935, EC 1.2.1.27). Catalysed by malonate-semialdehyde dehydrogenase (acetylating) / methylmalonate-semialdehyde dehydrogenase: mmsA.
* (S)-Methylmalonate semialdehyde <=> Methylmalonate. (S)-Methylmalonate semialdehyde + NAD+ + H2O <=> Methylmalonate + NADH + H+ (R03869, EC 1.2.1.3). Catalysed by aldehyde dehydrogenase (NAD+): CEQ15_07790.
* D-Phenylalanine <=> Phenylpyruvate. D-Phenylalanine + H2O + Quinone <=> Phenylpyruvate + Ammonia + Hydroquinone (R01374, EC 1.4.5.1). Catalysed by D-amino-acid dehydrogenase: CEQ15_07000.
* Phenylpyruvate <=> 2-Hydroxyphenylacetate. Phenylpyruvate + Oxygen <=> 2-Hydroxyphenylacetate + CO2 (R01372, EC 1.13.11.27). Catalysed by 4-hydroxyphenylpyruvate dioxygenase: hppD.
* 2-Phenylacetamide <=> Phenylacetic acid. 2-Phenylacetamide + H2O <=> Phenylacetic acid + Ammonia (R02540, EC 3.5.1.4). Catalysed by amidase: CEQ15_06240.
* L-Phenylalanine <=> 2-Phenylacetamide. L-Phenylalanine + Oxygen <=> 2-Phenylacetamide + CO2 (R00698, EC 1.11.1.21). Catalysed by catalase-peroxidase: katG (CEQ15_14335).
* Mandelonitrile <=> Prunasin. Prunasin + H2O <=> Mandelonitrile + D-Glucose (R02558, EC 3.2.1.21). Catalysed by beta-glucosidase: CEQ15_09985, CEQ15_11110.
* Prunasin <=> Amygdalin. Prunasin + D-Glucose <=> Amygdalin + H2O (R02985, EC 3.2.1.21). Catalysed by beta-glucosidase: CEQ15_09985, CEQ15_11110.
* Quercetin <=> Isoquercitrin. Isoquercitrin + H2O <=> Quercetin + beta-D-Glucose (R13065, EC 3.2.1.21). Catalysed by beta-glucosidase: CEQ15_09985, CEQ15_11110.
* 4-Coumaryl alcohol <=> p-Hydroxyphenyl lignin (R04007, EC 1.11.1.21). Catalysed by catalase-peroxidase: katG.
* Coniferyl alcohol <=> Guaiacyl lignin (R02596, EC 1.11.1.21). Catalysed by catalase-peroxidase: katG.
* Sinapyl alcohol <=> Syringyl lignin (R03919, EC 1.11.1.21). Catalysed by catalase-peroxidase: katG.
* Itaconate <=> Itaconyl-CoA. ATP + Itaconate + CoA <=> ADP + Orthophosphate + Itaconyl-CoA (R02404, EC 6.2.1.5). Catalysed by succinyl-CoA synthetase alpha subunit: CEQ15_13355; succinyl-CoA synthetase beta subunit: CEQ15_14860.
* GTP <=> Guanosine 3'-diphosphate 5'-triphosphate. ATP + GTP <=> AMP + Guanosine 3'-diphosphate 5'-triphosphate (R00429, EC 2.7.6.5). Catalysed by GTP diphosphokinase / guanosine-3',5'-bis(diphosphate) 3'-diphosphatase: CEQ15_03255.
* Guanosine 3'-diphosphate 5'-triphosphate <=> Guanosine 3',5'-bis(diphosphate). Guanosine 3'-diphosphate 5'-triphosphate + H2O <=> Guanosine 3',5'-bis(diphosphate) + Orthophosphate (R03409, EC 3.6.1.11, 3.6.1.40). Catalysed by exopolyphosphatase / guanosine-5'-triphosphate,3'-diphosphate pyrophosphatase: CEQ15_13165.
* Guanosine 3',5'-bis(diphosphate) <=> GDP. Guanosine 3',5'-bis(diphosphate) + H2O <=> GDP + Diphosphate (R00336, EC 3.1.7.2). Catalysed by GTP diphosphokinase / guanosine-3',5'-bis(diphosphate) 3'-diphosphatase: CEQ15_03255.
* GDP <=> GTP. GTP + Pyruvate <=> GDP + Phosphoenolpyruvate (R00430, EC 2.7.1.40). Catalysed by pyruvate kinase: pyk.
* Guanine <=> GMP. GMP + Diphosphate <=> Guanine + 5-Phospho-alpha-D-ribose 1-diphosphate (R01229, EC 2.4.2.8). Catalysed by hypoxanthine phosphoribosyltransferase: CEQ15_00645.
* Xanthine <=> Xanthosine 5'-phosphate. Xanthosine 5'-phosphate + Diphosphate <=> Xanthine + 5-Phospho-alpha-D-ribose 1-diphosphate (R02142, EC 2.4.2.8). Catalysed by hypoxanthine phosphoribosyltransferase: CEQ15_00645.
* Xanthosine 5'-phosphate <=> Xanthosine. Xanthosine 5'-phosphate + H2O <=> Xanthosine + Orthophosphate (R02719, EC 3.1.3.5). Catalysed by 5'-nucleotidase: CEQ15_14820, CEQ15_22395; 5'/3'-nucleotidase: CEQ15_18230.
* Xanthosine <=> Xanthine. Xanthosine + Orthophosphate <=> Xanthine + alpha-D-Ribose 1-phosphate (R02297, EC 2.4.2.1). Catalysed by purine-nucleoside phosphorylase: CEQ15_15375; purine-nucleoside phosphorylase: deoD.
* dGTP <=> dGMP. dGTP + H2O <=> dGMP + Diphosphate (R01855, EC 3.6.1.-). Catalysed by XTP/dITP diphosphohydrolase: rdgB (CEQ15_01755).
* dGTP <=> Deoxyguanosine. dGTP + H2O <=> Deoxyguanosine + Triphosphate (R01856, EC 3.1.5.1). Catalysed by dGTPase: CEQ15_09510.
* Deoxyguanosine <=> dGMP. dGMP + H2O <=> Deoxyguanosine + Orthophosphate (R01968, EC 3.1.3.5). Catalysed by 5'-nucleotidase: CEQ15_14820, CEQ15_22395; 5'/3'-nucleotidase: CEQ15_18230.
* Deoxyguanosine <=> Guanine. Deoxyguanosine + Orthophosphate <=> Guanine + 2-Deoxy-D-ribose 1-phosphate (R01969, EC 2.4.2.1). Catalysed by purine-nucleoside phosphorylase: CEQ15_15375; purine-nucleoside phosphorylase: deoD.
* Dihydrofolate <=> Folate. Dihydrofolate + NAD+ <=> Folate + NADH + H+ (R02235, EC 1.5.1.3). Catalysed by dihydrofolate reductase: CEQ15_21670.
* Folate <=> Tetrahydrofolate. Tetrahydrofolate + 2 NAD+ <=> Folate + 2 NADH + 2 H+ (R00937, EC 1.5.1.3). Catalysed by dihydrofolate reductase: CEQ15_21670.
* Folinic acid <=> 5,10-Methenyltetrahydrofolate. ATP + Folinic acid + H+ <=> ADP + Orthophosphate + 5,10-Methenyltetrahydrofolate (R02301, EC 6.3.3.2). Catalysed by 5-formyltetrahydrofolate cyclo-ligase: CEQ15_20230.
* Tetrahydrofolate <=> 10-Formyltetrahydrofolate. L-Methionyl-tRNA + 10-Formyltetrahydrofolate <=> Tetrahydrofolate + N-Formylmethionyl-tRNA (R03940, EC 2.1.2.9). Catalysed by methionyl-tRNA formyltransferase: CEQ15_14530.
* Tetrahydrofolate <=> 5,10-Methenyltetrahydrofolate. 5'-Phosphoribosylglycinamide + 5,10-Methenyltetrahydrofolate + H2O <=> 5'-Phosphoribosyl-N-formylglycinamide + Tetrahydrofolate (R04326, EC 2.1.2.2). Catalysed by phosphoribosylglycinamide formyltransferase 1: purN.
* Folate <=> Tetrahydrofolate. Tetrahydrofolate + 2 NADP+ <=> Folate + 2 NADPH + 2 H+ (R00940, EC 1.5.1.3). Catalysed by dihydrofolate reductase: CEQ15_21670.
* Dihydrofolate <=> Folate. Dihydrofolate + NADP+ <=> Folate + NADPH + H+ (R02236, EC 1.5.1.3). Catalysed by dihydrofolate reductase: CEQ15_21670.
* Thiosulfate <=> Sulfite. Thiosulfate + Cyanide ion <=> Sulfite + Thiocyanate (R01931, EC 2.8.1.1). Catalysed by thiosulfate/3-mercaptopyruvate sulfurtransferase: CEQ15_18610; thiosulfate sulfurtransferase: CEQ15_01015, CEQ15_17375.
* Adenosine <=> Adenine. Adenosine + Orthophosphate <=> Adenine + alpha-D-Ribose 1-phosphate (R01561, EC 2.4.2.1). Catalysed by purine-nucleoside phosphorylase: CEQ15_15375; purine-nucleoside phosphorylase: deoD.
* AMP <=> Adenine. AMP + Diphosphate <=> Adenine + 5-Phospho-alpha-D-ribose 1-diphosphate (R00190, EC 2.4.2.7). Catalysed by adenine phosphoribosyltransferase: CEQ15_18910.
* dATP <=> dADP. dATP + Pyruvate <=> dADP + Phosphoenolpyruvate (R01138, EC 2.7.1.40). Catalysed by pyruvate kinase: pyk.
* dADP <=> dAMP. ATP + dAMP <=> ADP + dADP (R01547, EC 2.7.4.3). Catalysed by adenylate kinase: CEQ15_00640.
* dAMP <=> Deoxyadenosine. dAMP + H2O <=> Deoxyadenosine + Orthophosphate (R02088, EC 3.1.3.5). Catalysed by 5'-nucleotidase: CEQ15_14820, CEQ15_22395; 5'/3'-nucleotidase: CEQ15_18230.
* Deoxyadenosine <=> Deoxyinosine. Deoxyadenosine + H2O <=> Deoxyinosine + Ammonia (R02556, EC 3.5.4.4). Catalysed by adenosine deaminase CECR1: CEQ15_10670.
* Deoxyadenosine <=> Adenine. Deoxyadenosine + Orthophosphate <=> Adenine + 2-Deoxy-D-ribose 1-phosphate (R02557, EC 2.4.2.1). Catalysed by purine-nucleoside phosphorylase: CEQ15_15375; purine-nucleoside phosphorylase: deoD.
* dAMP <=> Deoxyadenosine. ATP + Deoxyadenosine <=> ADP + dAMP (R02089, EC 2.7.1.76). Catalysed by deoxyadenosine/deoxycytidine kinase: CEQ15_10025.
* L-Methionine <=> Methanethiol. L-Methionine + H2O <=> Methanethiol + Ammonia + 2-Oxobutanoate (R00654, EC 4.4.1.11). Catalysed by methionine-gamma-lyase: CEQ15_01655.
* L-Methionine <=> L-Methionine S-oxide. L-Methionine + Thioredoxin disulfide + H2O <=> L-Methionine S-oxide + Thioredoxin (R02025, EC 1.8.4.14). Catalysed by L-methionine (R)-S-oxide reductase: CEQ15_01175.
* Cob(I)yrinate a,c diamide <=> Adenosyl cobyrinate a,c diamide. Cob(I)yrinate a,c diamide + ATP <=> Adenosyl cobyrinate a,c diamide + Triphosphate (R05220, EC 2.5.1.17). Catalysed by cob(I)alamin adenosyltransferase: CEQ15_13290.
* 1-(5'-Phosphoribosyl)-5-amino-4-imidazolecarboxamide <=> 5-Amino-4-imidazolecarboxyamide. 1-(5'-Phosphoribosyl)-5-amino-4-imidazolecarboxamide + Diphosphate <=> 5-Amino-4-imidazolecarboxyamide + 5-Phospho-alpha-D-ribose 1-diphosphate (R04378, EC 2.4.2.7). Catalysed by adenine phosphoribosyltransferase: CEQ15_18910.
* Hypoxanthine <=> Deoxyinosine. Deoxyinosine + Orthophosphate <=> Hypoxanthine + 2-Deoxy-D-ribose 1-phosphate (R02748, EC 2.4.2.1). Catalysed by purine-nucleoside phosphorylase: CEQ15_15375; purine-nucleoside phosphorylase: deoD.
* IMP <=> Hypoxanthine. IMP + Diphosphate <=> Hypoxanthine + 5-Phospho-alpha-D-ribose 1-diphosphate (R01132, EC 2.4.2.8). Catalysed by hypoxanthine phosphoribosyltransferase: CEQ15_00645.
* IMP <=> GMP. IMP + Ammonia + NADP+ <=> GMP + NADPH + H+ (R01134, EC 1.7.1.7). Catalysed by GMP reductase: CEQ15_18210.
* Dimethylallyl diphosphate <=> tRNA containing 6-isopentenyladenosine. Dimethylallyl diphosphate + tRNA adenine <=> Diphosphate + tRNA containing 6-isopentenyladenosine (R01122, EC 2.5.1.75). Catalysed by tRNA dimethylallyltransferase: CEQ15_14650.
* 3-Methyl-2-oxobutanoic acid <=> [Dihydrolipoyllysine-residue (2-methylpropanoyl)transferase] S-(2-methylpropanoyl)dihydrolipoyllysine. 3-Methyl-2-oxobutanoic acid + Enzyme N6-(lipoyl)lysine <=> [Dihydrolipoyllysine-residue (2-methylpropanoyl)transferase] S-(2-methylpropanoyl)dihydrolipoyllysine + CO2 (R01701, EC 1.2.4.4). Catalysed by 2-oxoisovalerate dehydrogenase E1 component: CEQ15_01670.
* 2-Oxobutanoate <=> 2-(alpha-Hydroxypropyl)thiamine diphosphate. 2-Oxobutanoate + Thiamin diphosphate <=> 2-(alpha-Hydroxypropyl)thiamine diphosphate + CO2 (R10996, EC 1.2.4.4). Catalysed by 2-oxoisovalerate dehydrogenase E1 component: CEQ15_01670.
* 2-(alpha-Hydroxypropyl)thiamine diphosphate <=> Enzyme N6-(S-propyldihydrolipoyl)lysine. 2-(alpha-Hydroxypropyl)thiamine diphosphate + Enzyme N6-(lipoyl)lysine <=> Enzyme N6-(S-propyldihydrolipoyl)lysine + Thiamin diphosphate (R10997, EC 1.2.4.4). Catalysed by 2-oxoisovalerate dehydrogenase E1 component: CEQ15_01670.
* (S)-3-Methyl-2-oxopentanoic acid <=> [Dihydrolipoyllysine-residue (2-methylpropanoyl)transferase] S-(2-methylbutanoyl)dihydrolipoyllysine. (S)-3-Methyl-2-oxopentanoic acid + Enzyme N6-(lipoyl)lysine <=> [Dihydrolipoyllysine-residue (2-methylpropanoyl)transferase] S-(2-methylbutanoyl)dihydrolipoyllysine + CO2 (R04225, EC 1.2.4.4). Catalysed by 2-oxoisovalerate dehydrogenase E1 component: CEQ15_01670.
* D-Fructose 1-phosphate <=> Glycerone phosphate. D-Fructose 1-phosphate <=> Glycerone phosphate + D-Glyceraldehyde (R02568, EC 4.1.2.13). Catalysed by fructose-bisphosphate aldolase, class II: CEQ15_18455.
* beta-D-Glucose <=> beta-D-Glucose 6-phosphate. ATP + beta-D-Glucose <=> ADP + beta-D-Glucose 6-phosphate (R01600, EC 2.7.1.2). Catalysed by glucokinase: CEQ15_01320; glucokinase: CEQ15_17620, CEQ15_19300.
* alpha-D-Glucose <=> Dextrin. Dextrin + H2O <=> D-Glucose + Dextrin (R01791, EC 3.2.1.3). Catalysed by glucan 1,4-alpha-glucosidase: CEQ15_02565, CEQ15_19280.
* CTP <=> CMP. CTP + H2O <=> CMP + Diphosphate (R00515, EC 3.6.1.-). Catalysed by nucleoside triphosphate pyrophosphatase: maf (CEQ15_18100).
* CMP <=> Cytidine. CMP + H2O <=> Cytidine + Orthophosphate (R00511, EC 3.1.3.5). Catalysed by 5'-nucleotidase: CEQ15_14820, CEQ15_22395; 5'/3'-nucleotidase: CEQ15_18230.
* Cytidine <=> Uridine. Cytidine + H2O <=> Uridine + Ammonia (R01878, EC 3.5.4.5). Catalysed by cytidine deaminase: CEQ15_12880, CEQ15_15435.
* CMP <=> Cytidine. ATP + Cytidine <=> ADP + CMP (R00513, EC 2.7.1.48). Catalysed by uridine kinase: CEQ15_07635.
* CMP <=> Cytidine. UTP + Cytidine <=> UDP + CMP (R00516). Catalysed by uridine kinase: CEQ15_07635.
* CMP <=> Cytidine. GTP + Cytidine <=> GDP + CMP (R00517, EC 2.7.1.48). Catalysed by uridine kinase: CEQ15_07635.
* CMP <=> Cytidine. dATP + Cytidine <=> dADP + CMP (R01548). Catalysed by uridine kinase: CEQ15_07635.
* CMP <=> Cytidine. dGTP + Cytidine <=> dGDP + CMP (R02091). Catalysed by uridine kinase: CEQ15_07635.
* CMP <=> Cytidine. dCTP + Cytidine <=> dCDP + CMP (R02371). Catalysed by uridine kinase: CEQ15_07635.
* CMP <=> Cytidine. dUTP + Cytidine <=> dUDP + CMP (R02372). Catalysed by uridine kinase: CEQ15_07635.
* CDP <=> CMP. ATP + CMP <=> ADP + CDP (R00512, EC 2.7.4.25). Catalysed by CMP/dCMP kinase: CEQ15_05530.
* dUMP <=> dCMP. dCMP + H2O <=> dUMP + Ammonia (R01663, EC 3.5.4.12). Catalysed by dCMP deaminase: CEQ15_16830.
* L-Serine <=> Dehydroalanine. L-Serine <=> Dehydroalanine + H2O (R00590, EC 4.3.1.17). Catalysed by L-serine dehydratase: CEQ15_01345.
* L-Serine <=> L-Cysteine. L-Serine + Hydrogen sulfide <=> L-Cysteine + H2O (R00891, EC 4.2.1.22). Catalysed by cystathionine beta-synthase: CEQ15_07295, CEQ15_12625.
* L-Serine <=> 5,10-Methylenetetrahydromethanopterin. L-Serine + 5,6,7,8-Tetrahydromethanopterin <=> 5,10-Methylenetetrahydromethanopterin + Glycine + H2O (R09099, EC 2.1.2.1). Catalysed by glycine hydroxymethyltransferase: glyA.
* N-Acetyl-D-glucosamine <=> N-Acetyl-alpha-D-glucosamine 1-phosphate. N-Acetyl-D-glucosamine + ATP <=> N-Acetyl-alpha-D-glucosamine 1-phosphate + ADP (R08968, EC 2.7.1.162, 2.7.1.-). Catalysed by N-acetylmuramate 1-kinase: CEQ15_19560.
* Chitobiose <=> N-Acetyl-D-glucosamine. Chitobiose + H2O <=> 2 N-Acetyl-D-glucosamine (R00022, EC 3.2.1.52). Catalysed by beta-N-acetylhexosaminidase: CEQ15_21045; hexosaminidase: CEQ15_01940.
* Uroporphyrinogen I <=> Coproporphyrinogen I. Uroporphyrinogen I <=> Coproporphyrinogen I + 4 CO2 (R04972, EC 4.1.1.37). Catalysed by uroporphyrinogen decarboxylase: hemE.
* Protoporphyrin <=> Magnesium protoporphyrin. ATP + Protoporphyrin + Magnesium cation + H2O <=> ADP + Orthophosphate + Magnesium protoporphyrin + 2 H+ (R03877, EC 6.6.1.1). Catalysed by magnesium chelatase subunit I: CEQ15_03520.
* Hydroxyproline <=> L-1-Pyrroline-3-hydroxy-5-carboxylate. Hydroxyproline + NAD+ <=> L-1-Pyrroline-3-hydroxy-5-carboxylate + NADH + H+ (R03291, EC 1.5.1.2). Catalysed by pyrroline-5-carboxylate reductase: CEQ15_14450.
* Hydroxyproline <=> L-1-Pyrroline-3-hydroxy-5-carboxylate. Hydroxyproline + NADP+ <=> L-1-Pyrroline-3-hydroxy-5-carboxylate + NADPH + H+ (R03293, EC 1.5.1.2). Catalysed by pyrroline-5-carboxylate reductase: CEQ15_14450.
* alpha-D-Ribose 1-phosphate <=> D-Ribose 5-phosphate (R01057, EC 5.4.2.2). Catalysed by phosphoglucomutase: CEQ15_07390.
* UMP <=> UTP. UTP + H2O <=> UMP + Diphosphate (R00662, EC 3.6.1.-). Catalysed by nucleoside triphosphate pyrophosphatase: maf.
* UMP <=> Uridine. UMP + H2O <=> Uridine + Orthophosphate (R00963, EC 3.1.3.5). Catalysed by 5'-nucleotidase: CEQ15_14820, CEQ15_22395; 5'/3'-nucleotidase: CEQ15_18230.
* UMP <=> Uracil. UMP + Diphosphate <=> Uracil + 5-Phospho-alpha-D-ribose 1-diphosphate (R00966, EC 2.4.2.9). Catalysed by uracil phosphoribosyltransferase: CEQ15_14240.
* UMP <=> Uridine. UTP + Uridine <=> UDP + UMP (R00967). Catalysed by uridine kinase: CEQ15_07635.
* UMP <=> Uridine. GTP + Uridine <=> GDP + UMP (R00968, EC 2.7.1.48). Catalysed by uridine kinase: CEQ15_07635.
* UMP <=> Uridine. ITP + Uridine <=> IDP + UMP (R00970). Catalysed by uridine kinase: CEQ15_07635.
* UMP <=> Uridine. dGTP + Uridine <=> dGDP + UMP (R01880). Catalysed by uridine kinase: CEQ15_07635.
* UMP <=> Uridine. dTTP + Uridine <=> dTDP + UMP (R02097). Catalysed by uridine kinase: CEQ15_07635.
* UMP <=> Uridine. dCTP + Uridine <=> dCDP + UMP (R02327). Catalysed by uridine kinase: CEQ15_07635.
* UMP <=> Uridine. dUTP + Uridine <=> dUDP + UMP (R02332). Catalysed by uridine kinase: CEQ15_07635.
* Thiamin diphosphate <=> Thiamin monophosphate. Thiamin diphosphate + H2O <=> Thiamin monophosphate + Orthophosphate (R00615, EC 3.6.1.-). Catalysed by ribosome biogenesis GTPase / thiamine phosphate phosphatase: rsgA.
* Thiamin diphosphate <=> Thiamin triphosphate. Thiamin diphosphate + ADP <=> Thiamin triphosphate + AMP (R11319, EC 2.7.4.3). Catalysed by adenylate kinase: CEQ15_00640.
* 1-Phosphatidyl-D-myo-inositol <=> Inositol 1-phosphate. 1-Phosphatidyl-D-myo-inositol + H2O <=> Inositol 1-phosphate + 1,2-Diacyl-sn-glycerol (R03332, EC 3.1.4.3, 4.6.1.13). Catalysed by phospholipase C: CEQ15_16380; 1-phosphatidylinositol phosphodiesterase: CEQ15_16315.
* Menaquinone <=> Menaquinol. Menaquinone + H+ + NADH <=> Menaquinol + NAD+ (R02964, EC 1.6.5.2). Catalysed by NAD(P)H dehydrogenase (quinone): CEQ15_11815, CEQ15_13845; NAD(P)H dehydrogenase (quinone): CEQ15_06350; NAD(P)H dehydrogenase (quinone): CEQ15_03825.
* 2-Polyprenyl-6-methoxy-1,4-benzoquinone <=> 2-Polyprenyl-3-methyl-6-methoxy-1,4-benzoquinone. 2-Polyprenyl-6-methoxy-1,4-benzoquinone + S-Adenosyl-L-methionine <=> 2-Polyprenyl-3-methyl-6-methoxy-1,4-benzoquinone + S-Adenosyl-L-homocysteine (R08774). Catalysed by demethylmenaquinone methyltransferase / 2-methoxy-6-polyprenyl-1,4-benzoquinol methylase: CEQ15_02325.
* Links Ubiquinol and Ubiquinone. 2 Ubiquinol + Oxygen + 4 H+ <=> 2 Ubiquinone + 2 H2O + 4 H+ (R11325, EC 7.1.1.7). Catalysed by cytochrome bd ubiquinol oxidase subunit I: CEQ15_02250; cytochrome bd ubiquinol oxidase subunit II: CEQ15_02245.
* meso-2,6-Diaminoheptanedioate <=> UDP-N-acetylmuramoyl-L-alanyl-gamma-D-glutamyl-meso-2,6-diaminopimelate. ATP + UDP-N-acetylmuramoyl-L-alanyl-D-glutamate + meso-2,6-Diaminoheptanedioate <=> ADP + Orthophosphate + UDP-N-acetylmuramoyl-L-alanyl-gamma-D-glutamyl-meso-2,6-diaminopimelate (R02788, EC 6.3.2.13). Catalysed by UDP-N-acetylmuramoyl-L-alanyl-D-glutamate--2,6-diaminopimelate ligase: CEQ15_17695.
* UDP-N-acetylmuramoyl-L-alanyl-gamma-D-glutamyl-meso-2,6-diaminopimelate <=> UDP-N-acetylmuramoyl-L-alanyl-D-glutamyl-6-carboxy-L-lysyl-D-alanyl-D-alanine. ATP + UDP-N-acetylmuramoyl-L-alanyl-gamma-D-glutamyl-meso-2,6-diaminopimelate + D-Alanyl-D-alanine <=> ADP + Orthophosphate + UDP-N-acetylmuramoyl-L-alanyl-D-glutamyl-6-carboxy-L-lysyl-D-alanyl-D-alanine (R04617, EC 6.3.2.10). Catalysed by Alr-MurF fusion protein: CEQ15_18175; UDP-N-acetylmuramoyl-tripeptide--D-alanyl-D-alanine ligase: CEQ15_12115.
* UDP-N-acetylmuramoyl-L-alanyl-D-glutamyl-6-carboxy-L-lysyl-D-alanyl-D-alanine <=> Undecaprenyl-diphospho-N-acetylmuramoyl-L-alanyl-D-glutamyl-meso-2,6-diaminopimeloyl-D-alanyl-D-alanine. UDP-N-acetylmuramoyl-L-alanyl-D-glutamyl-6-carboxy-L-lysyl-D-alanyl-D-alanine + di-trans,poly-cis-Undecaprenyl phosphate <=> UMP + Undecaprenyl-diphospho-N-acetylmuramoyl-L-alanyl-D-glutamyl-meso-2,6-diaminopimeloyl-D-alanyl-D-alanine (R05630, EC 2.7.8.13). Catalysed by phospho-N-acetylmuramoyl-pentapeptide-transferase: CEQ15_17700.
* Undecaprenyl-diphospho-N-acetylmuramoyl-L-alanyl-D-glutamyl-meso-2,6-diaminopimeloyl-D-alanyl-D-alanine <=> Undecaprenyl-diphospho-N-acetylmuramoyl-(N-acetylglucosamine)-L-alanyl-D-glutamyl-meso-2,6-diaminopimeloyl-D-alanyl-D-alanine. Undecaprenyl-diphospho-N-acetylmuramoyl-L-alanyl-D-glutamyl-meso-2,6-diaminopimeloyl-D-alanyl-D-alanine + UDP-N-acetyl-alpha-D-glucosamine <=> Undecaprenyl-diphospho-N-acetylmuramoyl-(N-acetylglucosamine)-L-alanyl-D-glutamyl-meso-2,6-diaminopimeloyl-D-alanyl-D-alanine + UDP (R05032, EC 2.4.1.227). Catalysed by UDP-N-acetylglucosamine--N-acetylmuramyl-(pentapeptide) pyrophosphoryl-undecaprenol N-acetylglucosamine transferase: murG (CEQ15_17715).
* alpha,alpha-Trehalose <=> D-Glucose. alpha,alpha-Trehalose + H2O <=> 2 D-Glucose (R00010, EC 3.2.1.28). Catalysed by alpha,alpha-trehalase: CEQ15_14605.
* Cellobiose <=> D-Glucose. Cellobiose + H2O <=> 2 D-Glucose (R00306, EC 3.2.1.21). Catalysed by beta-glucosidase: CEQ15_09985, CEQ15_11110.
* Cellodextrin <=> Cellobiose. Cellodextrin + (n-2) H2O <=> (n-2) D-Glucose + Cellobiose (R02887, EC 3.2.1.21). Catalysed by beta-glucosidase: CEQ15_09985, CEQ15_11110.
* beta-D-Glucoside <=> D-Glucose. beta-D-Glucoside + H2O <=> D-Glucose + ROH (R03527, EC 3.2.1.21). Catalysed by beta-glucosidase: CEQ15_09985, CEQ15_11110.
* D-Glucuronolactone <=> D-Glucarate. D-Glucuronolactone + NAD+ + 2 H2O <=> D-Glucarate + NADH + H+ (R02957, EC 1.2.1.3). Catalysed by aldehyde dehydrogenase (NAD+): CEQ15_07790.
* O-Succinyl-L-homoserine <=> L-Homocysteine. O-Succinyl-L-homoserine + Hydrogen sulfide <=> L-Homocysteine + Succinate (R01288, EC 2.5.1.-). Catalysed by O-succinylhomoserine sulfhydrylase: CEQ15_20745.
* Indole-3-acetaldehyde <=> Indole-3-acetate. Indole-3-acetaldehyde + NAD+ + H2O <=> Indole-3-acetate + NADH + H+ (R02678, EC 1.2.1.3). Catalysed by aldehyde dehydrogenase (NAD+): CEQ15_07790.
* (Indol-3-yl)acetamide <=> Indole-3-acetate. (Indol-3-yl)acetamide + H2O <=> Indole-3-acetate + Ammonia (R03096, EC 3.5.1.4). Catalysed by amidase: CEQ15_06240.
* Phenylacetyl-CoA <=> Phenylacetic acid. Phenylacetyl-CoA + H2O <=> Phenylacetic acid + CoA (R09840, EC 3.1.2.-). Catalysed by acyl-CoA thioesterase: CEQ15_21240.
* 3-Hydroxyanthranilate <=> Cinnavalininate. 2 3-Hydroxyanthranilate + 4 Oxygen <=> Cinnavalininate + 2 Superoxide + 2 Hydrogen peroxide + 2 H+ (R02670, EC 1.11.1.21, 1.11.1.6). Catalysed by catalase: katE (CEQ15_06310), CEQ15_16820; catalase-peroxidase: katG.
* Nicotinate D-ribonucleotide <=> Nicotinate. Nicotinate D-ribonucleotide + Diphosphate + ADP + Orthophosphate <=> Nicotinate + 5-Phospho-alpha-D-ribose 1-diphosphate + ATP + H2O + H+ (R01724, EC 6.3.4.21). Catalysed by nicotinate phosphoribosyltransferase: pncB (CEQ15_20320).
* Nicotinate <=> Nicotinamide. Nicotinamide + H2O <=> Nicotinate + Ammonia (R01268, EC 3.5.1.19). Catalysed by nicotinamidase/pyrazinamidase: CEQ15_06245.
* Nicotinate D-ribonucleotide <=> Nicotinate D-ribonucleoside. Nicotinate D-ribonucleotide + H2O <=> Nicotinate D-ribonucleoside + Orthophosphate (R03346, EC 3.1.3.5). Catalysed by 5'-nucleotidase: CEQ15_14820, CEQ15_22395; 5'/3'-nucleotidase: CEQ15_18230.
* Nicotinate D-ribonucleoside <=> Nicotinate. Nicotinate D-ribonucleoside + Orthophosphate <=> Nicotinate + alpha-D-Ribose 1-phosphate + H+ (R02295, EC 2.4.2.1). Catalysed by purine-nucleoside phosphorylase: CEQ15_15375; purine-nucleoside phosphorylase: deoD.
* NAD+ <=> NADP+. ATP + NAD+ <=> ADP + NADP+ (R00104, EC 2.7.1.23). Catalysed by NAD+ kinase: CEQ15_18460.
* NAD+ <=> Nicotinamide. NAD+ + Histone N6-acetyl-L-lysine + H2O <=> Nicotinamide + Histone-L-lysine + O-Acetyl-ADP-ribose + H+ (R10633, EC 2.3.1.286). Catalysed by NAD-dependent protein deacetylase/lipoamidase: CEQ15_17995.
* NAD+ <=> Nicotinamide. NAD+ + Protein N6-acetyl-L-lysine + H2O <=> Nicotinamide + Protein lysine + O-Acetyl-ADP-ribose + H+ (R10634, EC 2.3.1.286). Catalysed by NAD-dependent protein deacetylase/lipoamidase: CEQ15_17995.
* dGDP <=> dGTP. dGTP + Pyruvate <=> dGDP + Phosphoenolpyruvate (R01858, EC 2.7.1.40). Catalysed by pyruvate kinase: pyk.
* dGDP <=> dGMP. ATP + dGMP <=> ADP + dGDP (R02090, EC 2.7.4.8). Catalysed by guanylate kinase: CEQ15_14660.
* dCDP <=> dCMP. ATP + dCMP <=> ADP + dCDP (R01665, EC 2.7.4.25). Catalysed by CMP/dCMP kinase: CEQ15_05530.
* Links Enzyme N6-(lipoyl)lysine + 4-Methyl-2-oxopentanoate and [Dihydrolipoyllysine-residue (2-methylpropanoyl)transferase] S-(3-methylbutanoyl)dihydrolipoyllysine. 4-Methyl-2-oxopentanoate + Enzyme N6-(lipoyl)lysine <=> [Dihydrolipoyllysine-residue (2-methylpropanoyl)transferase] S-(3-methylbutanoyl)dihydrolipoyllysine + CO2 (R01702, EC 1.2.4.4). Catalysed by 2-oxoisovalerate dehydrogenase E1 component: CEQ15_01670.
* L-Alanine <=> Pyruvate. L-Alanine + NAD+ + H2O <=> Pyruvate + Ammonia + NADH + H+ (R00396, EC 1.4.1.1). Catalysed by alanine dehydrogenase: CEQ15_01400.
* L-Alanine <=> D-Alanine (R00401, EC 5.1.1.1). Catalysed by Alr-MurF fusion protein: CEQ15_18175.
* 4-Guanidinobutanamide <=> 4-Guanidinobutanoate. 4-Guanidinobutanamide + H2O <=> 4-Guanidinobutanoate + Ammonia (R03180, EC 3.5.1.4). Catalysed by amidase: CEQ15_06240.
* Indole <=> L-Tryptophan. L-Serine + Indole <=> L-Tryptophan + H2O (R00674, EC 4.2.1.20). Catalysed by tryptophan synthase alpha chain: CEQ15_02170; tryptophan synthase beta chain: trpB.
* Pyridoxal phosphate <=> Pyridoxamine phosphate. Pyridoxamine phosphate + H2O + Oxygen <=> Pyridoxal phosphate + Ammonia + Hydrogen peroxide (R00277, EC 1.4.3.5). Catalysed by pyridoxamine 5'-phosphate oxidase: pdxH.
* D-Gluconic acid <=> D-Glucono-1,5-lactone. D-Glucono-1,5-lactone + H2O <=> D-Gluconic acid (R01519, EC 3.1.1.17). Catalysed by gluconolactonase: CEQ15_01855.
* D-Glucono-1,5-lactone <=> beta-D-Glucose. beta-D-Glucose + NAD+ <=> D-Glucono-1,5-lactone + NADH + H+ (R01520, EC 1.1.1.47). Catalysed by glucose 1-dehydrogenase: CEQ15_22375.
* D-Glucono-1,5-lactone <=> beta-D-Glucose. beta-D-Glucose + NADP+ <=> D-Glucono-1,5-lactone + NADPH + H+ (R01521, EC 1.1.1.47). Catalysed by glucose 1-dehydrogenase: CEQ15_22375.
* O-Phospho-L-serine <=> L-Cysteine. O-Phospho-L-serine + Hydrogen sulfide <=> L-Cysteine + Orthophosphate (R07274, EC 2.5.1.47). Catalysed by cysteine synthase: cysK.
* Thiamine <=> 5-(2-Hydroxyethyl)-4-methylthiazole + 4-Amino-5-hydroxymethyl-2-methylpyrimidine. Thiamine + H2O <=> 4-Amino-5-hydroxymethyl-2-methylpyrimidine + 5-(2-Hydroxyethyl)-4-methylthiazole + H+ (R02133, EC 3.5.99.2). Catalysed by thiaminase (transcriptional activator TenA): tenA (CEQ15_22995).
* 4-Amino-5-aminomethyl-2-methylpyrimidine <=> 4-Amino-5-hydroxymethyl-2-methylpyrimidine. 4-Amino-5-aminomethyl-2-methylpyrimidine + H2O <=> 4-Amino-5-hydroxymethyl-2-methylpyrimidine + Ammonia (R09993, EC 3.5.99.2). Catalysed by thiaminase (transcriptional activator TenA): tenA.
* Thymidine <=> dTMP. ATP + Thymidine <=> ADP + dTMP (R01567, EC 2.7.1.21). Catalysed by thymidine kinase: CEQ15_18180.
* dTTP <=> dTMP. dTTP + H2O <=> dTMP + Diphosphate (R11323, EC 3.6.1.-). Catalysed by nucleoside triphosphate pyrophosphatase: maf.
* Thymidine <=> dTMP. dTMP + H2O <=> Thymidine + Orthophosphate (R01569, EC 3.1.3.5). Catalysed by 5'-nucleotidase: CEQ15_14820, CEQ15_22395; 5'/3'-nucleotidase: CEQ15_18230.
* 7,8-Diaminononanoate <=> 8-Amino-7-(carboxyamino)nonanoate. 7,8-Diaminononanoate + CO2 <=> 8-Amino-7-(carboxyamino)nonanoate (R12933, EC 6.3.3.3). Catalysed by dethiobiotin synthetase: bioD.
* 3-Hydroxypimeloyl-CoA <=> 3-Oxopimeloyl-CoA. 3-Hydroxypimeloyl-CoA + NAD+ <=> 3-Oxopimeloyl-CoA + NADH + H+ (R05305, EC 1.1.1.35). Catalysed by 3-hydroxyacyl-CoA dehydrogenase: CEQ15_05470.
* 3-Oxopimeloyl-CoA <=> Glutaryl-CoA. 3-Oxopimeloyl-CoA + CoA <=> Glutaryl-CoA + Acetyl-CoA (R05586, EC 2.3.1.16). Catalysed by acetyl-CoA acyltransferase: CEQ15_05460.

Name of this pathway: Metabolic pathways - Chryseobacterium indologenes
KEGG pathway cio01100
